One subsystem of reduced_model_S7 (LewisLabUCSD/iCHO3K), a genome-scale metabolic model of an organism or community that the file does not name: 3 reactions and 4 genes.

1. non-enzymatic
   3 h2o + 4-imidazolone-5-propanoate <=> H+ + ammonium + 4-oxoglutaramate + formate  (cytosol)

2. imidazolonepropionase, EC 3.5.2, 3.5.2.7
   h2o + 4-imidazolone-5-propanoate => H+ + n-formimidoyl-l-glutamate  (cytosol)
   Genes: Amdhd1

3. GAUGE-R02285
   H+ [cytosol] + h2o [endoplasmic reticulum] + n-formimidoyl-l-glutamate [cytosol] <=> l-glutamate(1-) [cytosol] + formamide [cytosol]
   Genes: Gldc and (Gcsh or LOC100756550)

Subsystem: HISTIDINE METABOLISM